Cholesterol metabolism in Bacillus cereus MSX D12
Subsystem of AGORA2 Bacillus cereus MSX D12, a genome-scale metabolic model of Bacillus cereus MSX D12, version 2.01. It holds 5 reactions and 7 genes.

reaction | equation | compartment | EC | gene rule | PMID
DMATT: Dimethylallyltranstransferase | Dimethylallyl diphosphate + Isopentenyl diphosphate => Geranyl diphosphate + Diphosphate | cytosol | 2.5.1.1 | II9_RS07070 and unknown genes | -
GRTT: Geranyltranstransferase | Geranyl diphosphate + Isopentenyl diphosphate => Farnesyl diphosphate + Diphosphate | cytosol | 2.5.1.10 | unknown genes and II9_RS07070 and unknown gene) or II9_RS07070 | -
FRTT: Farnesyltranstransferase | Farnesyl diphosphate + Isopentenyl diphosphate => 2-trans,6-trans,10-trans-geranylgeranyl diphosphate(3-) + Diphosphate | cytosol | 2.5.1.29 | (WP_000776082.1 or II9_RS19815) or II9_RS19825 | -
FT: Farnesyltranstransferase (Trans, Trans, Cis-Geranylgeranyl Diphosphate-Generating) | Farnesyl diphosphate + Isopentenyl diphosphate => Diphosphate + trans,trans,cis-Geranylgeranyl diphosphate | cytosol | 2.5.1.- | II9_RS09290 | -
SQLE: Squalene epoxidase (nad[c]) | H+ + NADH + O2 + squalene => (S)-2,3-epoxysqualene + H2O + NAD+ | cytosol | - | WP_000082669.1 or WP_000746515.1 | -

Genes: II9_RS07070, WP_000776082.1, II9_RS19815, II9_RS19825, II9_RS09290, WP_000082669.1, WP_000746515.1